One subsystem of 1262774.0 (lanl/friendlyNets), a genome-scale metabolic model of Clostridium sp. CAG:127: 7 reactions and 9 genes.
The model file names no subsystems; reactions are grouped by the subsystem or pathway that their identifiers have in BiGG, VMH, KEGG or MetaCyc, so a group may be only a fragment of its pathway.

reaction | equation | compartment | EC | gene rule | PMID
ATP:D-tagatose-6-phosphate 1-phosphotransferase | D-Tagatose 6-phosphate + ATP → D-Tagatose 1,6-biphosphate + ADP + H+ | cytosol | 2.7.1.11, 2.7.1.144, 2.7.1.56 | CCZ05708.1 or CCZ07307.1 | -
UDPglucose 4-epimerase | UDP-glucose ⇌ UDP-galactose | cytosol | 5.1.3.2 | CCZ07423.1 or CCZ08543.1 | -
UDP-D-galactopyranose furanomutase | UDP-galactose ⇌ UDP-D-galacto-1,4-furanose | cytosol | 5.4.99.9 | CCZ06870.1 | -
UDPglucose:alpha-D-galactose-1-phosphate uridylyltransferase | UDP-glucose + D-Galactose 1-phosphate ⇌ UDP-galactose + Glucose-1-phosphate | cytosol | 2.7.7.12 | CCZ08244.1 | -
sucrose glucohydrolase | Sucrose + H2O → D-Glucose + D-Fructose | cytosol | 3.2.1.10, 3.2.1.20, 3.2.1.48 | CCZ08154.1 | -
ATP:D-galactose 1-phosphotransferase | ATP + Galactose → ADP + H+ + D-Galactose 1-phosphate | cytosol | 2.7.1.6 | CCZ08249.1 or CCZ08246.1 | -
UTP:alpha-D-galactose-1-phosphate uridylyltransferase | D-Galactose 1-phosphate + UTP → PPi + UDP-galactose | cytosol | 2.7.7.10 | CCZ08244.1 | -

Genes: CCZ05708.1, CCZ07307.1, CCZ07423.1, CCZ08543.1, CCZ08154.1, CCZ06870.1, CCZ08244.1, CCZ08249.1, CCZ08246.1

Subsystem: Galactose metabolism